A KEGG organism pathway
Organism: Shewanella sp. LZH-2 (Prokaryotes > Bacteria > other Gammaproteobacteria > Shewanella)
Projected from a reference pathway through KEGG orthologs, so not all of it need apply to this organism.
Only part of this genome's gene assignments is listed here.

## Reactions
  L-Alanine <=> D-Alanine (R00401, EC 5.1.1.1). Catalysed by alanine racemase: alr (JM642_03860).
  D-Glutamine => D-Glutamate. D-Glutamine + H2O <=> D-Glutamate + Ammonia (R01579, EC 3.5.1.2). Catalysed by glutaminase: glsB (JM642_06050).
  L-Glutamate <=> D-Glutamate (R00260, EC 5.1.1.3). Catalysed by glutamate racemase: JM642_00860.
  LL-2,6-Diaminoheptanedioate <=> meso-2,6-Diaminoheptanedioate (R02735, EC 5.1.1.7). Catalysed by diaminopimelate epimerase: dapF (JM642_02135).
  meso-2,6-Diaminoheptanedioate => L-Lysine. meso-2,6-Diaminoheptanedioate <=> L-Lysine + CO2 (R00451, EC 4.1.1.20). Catalysed by diaminopimelate decarboxylase: lysA (JM642_02130).

Name of this pathway: D-Amino acid metabolism - Shewanella sp. LZH-2
KEGG pathway shel00470
Class: Metabolism > Metabolism of other amino acids
